Biotin metabolism in Enterococcus faecalis TX0411
Subsystem of AGORA2 Enterococcus faecalis TX0411, a genome-scale metabolic model of Enterococcus faecalis TX0411, version 2.01. It holds 3 reactions and 7 genes.

reaction | equation | compartment | EC | gene rule | PMID
Biotin-amide amidohydrolase | Biotin amide + H2O ⇌ Biotin + Ammonium | cytosol | - | HMPREF9509_RS07240 or HMPREF9509_RS15845 | -
biotin-carboxyl-carrier-protein:carbon-dioxide ligase (ADP-forming) | Holocarboxylase (biotin covalent bound to Lys residue of apoC) + ATP + Bicarbonate → ADP + Carboxybiotin-carboxyl-carrier protein + H+ + phosphate | cytosol | - | (HMPREF9509_RS04410 and HMPREF9509_RS04400 and HMPREF9509_RS16135 and unknown gene) or (WP_002391818.1 or WP_002384435.1) | -
Biotinidase (Biotin) | Biocytin + H2O → Biotin + L-lysine | cytosol | 3.5.1.12 | HMPREF9509_RS15845 or HMPREF9509_RS07240 | -